AGORA 1.03 Oxalobacter formigenes OXCC13: Glycolysis/gluconeogenesis
Organism: Oxalobacter formigenes OXCC13
25 reactions and 22 genes.

1. alcohol dehydrogenase (ethanol) (ALCD2x), EC 1.1.1.1, 1.1.1.71
   ethanol + NAD+ <-> acetaldehyde + H+ + NADH  (cytosol)
   Genes: 556269.4.peg.2144 or 556269.4.peg.2220 or 556269.4.peg.419

2. Aldehyde Dehydrogenase (Acetaldehyde, NAD) (ALDD2x), EC 1.2.1.3, 1.2.1.5
   acetaldehyde + H2O + NAD+ -> acetate + 2 H+ + NADH  (cytosol)
   Genes: 556269.4.peg.58

3. Acetyl Coenzyme A Synthetase (ACS), EC 6.2.1.1
   acetate + ATP + CoA -> Acetyl-CoA + AMP + Diphosphate  (cytosol)
   Genes: 556269.4.peg.1469

4. pyruvate dehydrogenase (dihydrolipoamide) reversible (PDHbr), EC 2.3.1.12, 2.3.1.168
   S-Acetyldihydrolipoamide + CoA <-> Acetyl-CoA + dihydrolipoamide  (cytosol)
   Genes: 556269.4.peg.743

5. pyruvate dehydrogenase (dihydrolipoamide dehydrogenase) (PDHc)
   dihydrolipoamide + NAD+ -> H+ + lipoamide + NADH  (cytosol)
   Genes: 556269.4.peg.1671 or 556269.4.peg.1701 or 556269.4.peg.742

6. pyruvate dehydrogenase (lipoamide) (PDHa), EC 1.2.4.1
   H+ + lipoamide + pyruvate -> S-Acetyldihydrolipoamide + CO2  (cytosol)

7. aldehyde dehydrogenase D glyceraldehyde NAD (ALDD8x)
   D-Glyceraldehyde + H2O + NAD+ -> D-glycerate + 2 H+ + NADH  (cytosol)
   Genes: 556269.4.peg.58

8. Enolase (ENO), EC 4.2.1.11
   D-Glycerate 2-phosphate <-> H2O + Phosphoenolpyruvate  (cytosol)
   Genes: 556269.4.peg.2329

9. Pyruvate Kinase (PYK), EC 2.7.1.40
   ADP + H+ + Phosphoenolpyruvate -> ATP + pyruvate  (cytosol)
   Genes: 556269.4.peg.873

10. phosphoenolpyruvate synthase (PPS), EC 2.7.9.2
   ATP + H2O + pyruvate -> AMP + 2 H+ + Phosphoenolpyruvate + phosphate  (cytosol)
   Genes: 556269.4.peg.1460

11. glucose-1-phosphate adenylyltransferase (GLGC), EC 2.7.7.27
   ATP + D-Glucose 1-phosphate + H+ -> ADP alpha-D-glucoside(2-) + Diphosphate  (cytosol)
   Genes: 556269.4.peg.530

12. Hexokinase (D-Glucose:ATP) (HEX1), EC 2.7.1.1, 2.7.1.2
   ATP + D-glucose -> ADP + D-Glucose 6-phosphate + H+  (cytosol)
   Genes: 556269.4.peg.1405

13. alpha-D-Glucose 6-phosphate ketol-isomerase (G6PI), EC 5.1.3.15, 5.3.1.9
   D-Glucose 6-phosphate <-> beta-D-glucose 6-phosphate  (cytosol)
   Genes: 556269.4.peg.1298

14. beta-D-Glucose 6-phosphate ketol-isomerase (G6PI3), EC 5.3.1.9
   beta-D-glucose 6-phosphate <-> D-Fructose 6-phosphate  (cytosol)
   Genes: 556269.4.peg.1298

15. Phosphofructokinase (PFK), EC 2.7.1.11
   ATP + D-Fructose 6-phosphate -> ADP + D-Fructose 1,6-bisphosphate + H+  (cytosol)
   Genes: 556269.4.peg.3

16. Fructose-Bisphosphate Aldolase (FBA), EC 4.1.2.13
   D-Fructose 1,6-bisphosphate <-> Dihydroxyacetone phosphate + Glyceraldehyde 3-phosphate  (cytosol)
   Genes: 556269.4.peg.265

17. Triose-Phosphate Isomerase (TPI), EC 5.3.1.1
   Dihydroxyacetone phosphate <-> Glyceraldehyde 3-phosphate  (cytosol)
   Genes: 556269.4.peg.479

18. Glyceraldehyde-3-Phosphate Dehydrogenase (GAPD), EC 1.2.1.12, 1.2.1.59
   Glyceraldehyde 3-phosphate + NAD+ + phosphate <-> 3-Phospho-D-glyceroyl phosphate + H+ + NADH  (cytosol)
   Genes: 556269.4.peg.1082

19. Phosphoglycerate Kinase (PGK), EC 2.7.2.3
   3-Phospho-D-glycerate + ATP <-> 3-Phospho-D-glyceroyl phosphate + ADP  (cytosol)
   Genes: 556269.4.peg.266

20. Fructose-Bisphosphatase (FBP), EC 3.1.3.11
   D-Fructose 1,6-bisphosphate + H2O -> D-Fructose 6-phosphate + phosphate  (cytosol)
   Genes: 556269.4.peg.320

21. Pyrophosphate--fructose 6-phosphate 1-phosphotransferase, beta subunit (EC 2.7.1.90) (PFK(ppi))
   D-Fructose 6-phosphate + Diphosphate -> D-Fructose 1,6-bisphosphate + H+ + phosphate  (cytosol)
   Genes: 556269.4.peg.3

22. Glucose-6-Phosphate Isomerase (PGI), EC 5.3.1.9
   D-Glucose 6-phosphate <-> D-Fructose 6-phosphate  (cytosol)
   Genes: 556269.4.peg.1298

23. ATPD-glucose 6-phosphotransferase (HEXb)
   ATP + beta D-glucose -> ADP + beta-D-glucose 6-phosphate + H+  (cytosol)
   Genes: 556269.4.peg.1405

24. Phosphofructokinase (PFK_2), EC 2.7.1.11, 2.7.1.144, 2.7.1.56
   ATP + D-Tagatose 6-phosphate -> ADP + H+ + D-Tagatose 1,6-biphosphate  (cytosol)
   Genes: 556269.4.peg.3

25. Phosphoglycerate Mutase (PGM), EC 5.4.2.1, 5.4.2.11, 5.4.2.12
   D-Glycerate 2-phosphate <-> 3-Phospho-D-glycerate  (cytosol)
   Genes: 556269.4.peg.821

Genes: 556269.4.peg.1469, 556269.4.peg.2144, 556269.4.peg.2220, 556269.4.peg.419, 556269.4.peg.58, 556269.4.peg.2329, 556269.4.peg.265, 556269.4.peg.320, 556269.4.peg.1298, 556269.4.peg.1082, 556269.4.peg.530, 556269.4.peg.1405, 556269.4.peg.743, 556269.4.peg.1671, 556269.4.peg.1701, 556269.4.peg.742, 556269.4.peg.3, 556269.4.peg.266, 556269.4.peg.821, 556269.4.peg.1460, 556269.4.peg.873, 556269.4.peg.479